One subsystem of Bradyrhizobium_japonicum_USDA_110_SEED_model (yw595/SEED), a genome-scale metabolic model of Bradyrhizobium diazoefficiens USDA 110: 6 reactions and 6 genes.

reaction | equation | compartment | EC | gene rule | PMID
L-threonine-O-3-phosphate carboxy-lyase | H+ + L-Threonine phosphate => CO2 + (R)-1-Aminopropan-2-yl phosphate | cytosol | 4.1.1.81 | peg.3258 | -
Nicotinate-nucleotide:dimethylbenzimidazole | Nicotinate ribonucleotide + Dimethylbenzimidazole <=> H+ + Niacin + alpha-Ribazole 5'-phosphate | cytosol | 2.4.2.21 | peg.3276 | -
alpha-ribazole 5-phosphate phosphatase | H2O + alpha-Ribazole 5'-phosphate => Phosphate + H+ + alpha-Ribazole | cytosol | 3.1.3.73 | peg.3277 | -
Adenosylcobalamin 5'-phosphate synthase | alpha-Ribazole + Adenosylcobinamide-GDP <=> GMP + Calomide | cytosol | 2.7.8.26 | peg.3255 | -
Adenosyl cobinamide phosphate guanyltransferase | GTP + H+ + Adenosyl cobinamide phosphate <=> PPi + Adenosylcobinamide-GDP | cytosol | 2.7.7.62 | peg.3256 | -
adenosylcobyric acid synthase (glutamine-hydrolysing) | 4 H2O + 4 ATP + 4 L-Glutamine + Adenosyl cobyrinate diamide <=> 4 ADP + 4 Phosphate + 4 L-Glutamate + 4 H+ + Adenosylcobyric acid | cytosol | 6.3.5.10 | peg.3259 | -

Subsystem: Cobalamin synthesis